Viral life cycle - HIV-1 - Klebsiella michiganensis RC10
KEGG pathway kmi03250
Organism: Klebsiella michiganensis RC10 (Prokaryotes > Bacteria > Enterobacteria > Klebsiella)
Genes are placed on KEGG's reference pathway by orthology. The organism may not use every step.
Class: Genetic Information Processing > Information processing in viruses

Genes:
  VW41_21890: peptidylprolyl isomerase [K03767; EC 5.2.1.8]
